A KEGG organism pathway
Organism: Bacillus thuringiensis serovar finitimus YBT-020 (Prokaryotes > Bacteria > Bacilli > Bacillus)
Projected from a reference pathway through KEGG orthologs, so not all of it need apply to this organism.

Reaction sequence 1 (genes listed for only part of it):
Step 1: D-Mannose => D-Mannose 6-phosphate. Reaction R01326. No gene is listed for this step.
Step 2: D-Mannose 6-phosphate <=> D-Mannose 1-phosphate (R01818, EC 5.4.2.8). Catalysed by mannose-1-phosphate guanylyltransferase / phosphomannomutase: YBT020_21025.
Step 3: D-Mannose 1-phosphate => GDP-mannose. GTP + D-Mannose 1-phosphate <=> Diphosphate + GDP-mannose (R00885, EC 2.7.7.13). Catalysed by mannose-1-phosphate guanylyltransferase / phosphomannomutase: YBT020_21025.

Further reactions:
D-Fructose => D-Fructose 6-phosphate. ATP + D-Fructose <=> ADP + D-Fructose 6-phosphate (R00760, EC 2.7.1.4). Catalysed by fructokinase: YBT020_04050.
D-Fructose 6-phosphate => D-Fructose 1,6-bisphosphate. ATP + D-Fructose 6-phosphate <=> ADP + D-Fructose 1,6-bisphosphate (R00756, EC 2.7.1.11). Catalysed by 6-phosphofructokinase 1: YBT020_22615.
D-Fructose 1,6-bisphosphate => D-Fructose 6-phosphate. D-Fructose 1,6-bisphosphate + H2O <=> D-Fructose 6-phosphate + Orthophosphate (R00762, EC 3.1.3.11). Catalysed by fructose-1,6-bisphosphatase II: YBT020_24620, glpX (YBT020_26600).
D-Fructose 1,6-bisphosphate <=> D-Glyceraldehyde 3-phosphate. D-Fructose 1,6-bisphosphate <=> Glycerone phosphate + D-Glyceraldehyde 3-phosphate (R01068, EC 4.1.2.13). Catalysed by fructose-bisphosphate aldolase, class II: YBT020_26615.
D-Glyceraldehyde 3-phosphate <=> Glycerone phosphate (R01015, EC 5.3.1.1). Catalysed by triosephosphate isomerase (TIM): tpiA (YBT020_25365).
D-Fructose 1-phosphate <=> Glycerone phosphate + D-Glyceraldehyde (R02568, EC 4.1.2.13). Catalysed by fructose-bisphosphate aldolase, class II: YBT020_26615.
D-Fructose 1-phosphate => D-Fructose 1,6-bisphosphate. ATP + D-Fructose 1-phosphate <=> ADP + D-Fructose 1,6-bisphosphate (R13203, EC 2.7.1.56). Catalysed by 1-phosphofructokinase: YBT020_18210.
D-Fructose => D-Fructose 1-phosphate. Protein N(pi)-phospho-L-histidine + D-Fructose <=> Protein histidine + D-Fructose 1-phosphate (R03232, EC 2.7.1.202). Catalysed by fructose PTS system EIIBC or EIIC component: YBT020_18205.
L-Rhamnulose => L-Rhamnulose 1-phosphate. ATP + L-Rhamnulose <=> ADP + L-Rhamnulose 1-phosphate (R03014, EC 2.7.1.5). Catalysed by rhamnulokinase: YBT020_15785.
L-Fucose <=> L-Fuculose (R03163, EC 5.3.1.25, 5.3.1.3). Catalysed by L-fucose/D-arabinose isomerase: fucI (YBT020_15780).
L-Fuculose 1-phosphate => (S)-Lactaldehyde + Glycerone phosphate. L-Fuculose 1-phosphate <=> Glycerone phosphate + (S)-Lactaldehyde (R02262, EC 4.1.2.17). Catalysed by L-fuculose-phosphate aldolase: YBT020_02210, YBT020_15790.
D-Allose 6-phosphate <=> D-Allulose 6-phosphate (R09030, EC 5.3.1.6). Catalysed by ribose 5-phosphate isomerase B: YBT020_26515.
alpha-L-Fucopyranose <=> beta-L-Fucopyranose (R10764, EC 5.1.3.29). Catalysed by L-fucose mutarotase: YBT020_15810.

Name of this pathway: Fructose and mannose metabolism - Bacillus thuringiensis serovar finitimus YBT-020
KEGG pathway btf00051
Class: Metabolism > Carbohydrate metabolism
